Cardiolipin Biosynthesis CL(22:6(4Z,7Z,10Z,13Z,16Z,19Z)/20:2(11Z,14Z)/22:5(7Z,10Z,13Z,16Z,19Z)/18:4(6Z,9Z,12Z,15Z)) (SMP0247922)

Organism: Homo sapiens
Category: Metabolite Pathway / Metabolic

Description:
Cardiolipin (CL) is an important component of the inner mitochondrial membrane where it constitutes about 20% of the total lipid composition. It is essential for the optimal function of numerous enzymes that are involved in mitochondrial energy metabolism (Wikipedia). Cardiolipin biosynthesis occurs mainly in the mitochondria, but there also exists an alternative synthesis route for CDP-diacylglycerol that takes place in the endoplasmic reticulum. This second route may supplement this pathway. All membrane-localized enzymes are coloured dark green in the image. First, dihydroxyacetone phosphate (or glycerone phosphate) from glycolysis is used by the cytosolic enzyme glycerol-3-phosphate dehydrogenase [NAD(+)] to synthesize sn-glycerol 3-phosphate. Second, the mitochondrial outer membrane enzyme glycerol-3-phosphate acyltransferase esterifies an acyl-group to the sn-1 position of sn-glycerol 3-phosphate to form 1-acyl-sn-glycerol 3-phosphate (lysophosphatidic acid or LPA). Third, the enzyme 1-acyl-sn-glycerol-3-phosphate acyltransferase converts LPA into phosphatidic acid (PA or 1,2-diacyl-sn-glycerol 3-phosphate) by esterifying an acyl-group to the sn-2 position of the glycerol backbone. PA is then transferred to the inner mitochondrial membrane to continue cardiolipin synthesis. Fourth, magnesium-dependent phosphatidate cytidylyltransferase catalyzes the conversion of PA into CDP-diacylglycerol. Fifth, CDP-diacylglycerol--glycerol-3-phosphate 3-phosphatidyltransferase synthesizes phosphatidylglycerophosphate (PGP). Sixth, phosphatidylglycerophosphatase and protein-tyrosine phosphatase dephosphorylates PGP to form phosphatidylglycerol (PG). Last, cardiolipin synthase catalyzes the synthesis of cardiolipin by transferring a phosphatidyl group from a second CDP-diacylglycerol to PG. It requires a divalent metal cation cofactor.

Reactions among these elements:
1. Dihydroxyacetone phosphate + NADH => Glycerol 3-phosphate + NAD; enzyme: Glycerol-3-phosphate dehydrogenase [NAD(+)], cytoplasmic (GPD1)
2. Docosahexaenoyl-CoA + Glycerol 3-phosphate => Coenzyme A + LysoPA(22:6(4Z,7Z,10Z,13Z,16Z,19Z)/0:0); enzyme: Glycerol-3-phosphate acyltransferase (GPAM)
3. LysoPA(22:6(4Z,7Z,10Z,13Z,16Z,19Z)/0:0) + Eicosadienoyl-CoA => PA(22:6(4Z,7Z,10Z,13Z,16Z,19Z)/20:2(11Z,14Z)) + Coenzyme A; enzyme: 1-Acyl-sn-glycerol-3-phosphate acyltransferase epsilon (AGPAT5)
4. Cytidine triphosphate + PA(22:6(4Z,7Z,10Z,13Z,16Z,19Z)/20:2(11Z,14Z)) => Pyrophosphate + CDP-DG(22:6(4Z,7Z,10Z,13Z,16Z,19Z)/20:2(11Z,14Z)); enzyme: Phosphatidate cytidylyltransferase 2 (CDS2)
5. CDP-DG(22:6(4Z,7Z,10Z,13Z,16Z,19Z)/20:2(11Z,14Z)) + Glycerol 3-phosphate => PGP(22:6(4Z,7Z,10Z,13Z,16Z,19Z)/20:2(11Z,14Z)) + Cytidine monophosphate; enzyme: CDP-diacylglycerol--glycerol-3-phosphate 3-phosphatidyltransferase, mitochondrial (PGS1)

Proteins:
Glycerol-3-phosphate dehydrogenase [NAD(+)], cytoplasmic (GPD1, P21695); 1-Acyl-sn-glycerol-3-phosphate acyltransferase epsilon (AGPAT5, Q9NUQ2); Phosphatidate cytidylyltransferase 2 (CDS2, O95674); CDP-diacylglycerol--glycerol-3-phosphate 3-phosphatidyltransferase, mitochondrial (PGS1, Q32NB8); Phosphatidylglycerophosphatase and protein-tyrosine phosphatase 1 (PTPMT1, Q8WUK0); Cardiolipin synthase (CRLS1, Q9UJA2); Glycerol-3-phosphate acyltransferase

Genes in the diagram:
GPAM

Metabolites:
CDP-DG(22:6(4Z,7Z,10Z,13Z,16Z,19Z)/20:2(11Z,14Z)); Coenzyme A; Cytidine monophosphate; Cytidine triphosphate; Dihydroxyacetone phosphate; Docosahexaenoyl-CoA; Eicosadienoyl-CoA; Glycerol 3-phosphate; Hydrogen Ion; LysoPA(22:6(4Z,7Z,10Z,13Z,16Z,19Z)/0:0); NAD; NADH; PA(22:6(4Z,7Z,10Z,13Z,16Z,19Z)/20:2(11Z,14Z)); PG(16:0/16:0); PGP(22:6(4Z,7Z,10Z,13Z,16Z,19Z)/20:2(11Z,14Z)); Phosphate; Pyrophosphate; Water

References:
PMID 16678169, PMID 21173190, PMID 22409430, PMID 18238778, PMID 16460752, PMID 24549054, PMID 7772607, PMID 14702039, PMID 17974005